Automatically generated from KEGG database (SysBioChalmers/RAVEN): Glycerophospholipid metabolism
Organism: an organism or community that the file does not name
93 reactions.

- Geranylgeranyl diphosphate + DL-Glyceryl 1-phosphate ⇌ PPi + sn-3-O-(Geranylgeranyl)glycerol 1-phosphate. geranylgeranyl diphosphate:sn-glyceryl phosphate geranylgeranyltransferase (EC 2.5.1.41), no gene assigned.
- Geranylgeranyl diphosphate + sn-3-O-(Geranylgeranyl)glycerol 1-phosphate ⇌ PPi + 2,3-Bis-O-(geranylgeranyl)glycerol 1-phosphate. geranylgeranyl-diphosphate:3-(O-geranylgeranyl)-sn-glycerol 1-phosphate geranylgeranyltransferase (EC 2.5.1.42), no gene assigned.
- CTP + 2,3-Bis-O-(geranylgeranyl)glycerol 1-phosphate ⇌ PPi + CDP-2,3-bis-O-(geranylgeranyl)-sn-glycerol. CTP:2,3-bis-(O-geranylgeranyl)-sn-glycerol-1-phosphate cytidylyltransferase (EC 2.7.7.67), no gene assigned.
- L-Serine + CDP-2,3-bis-O-(geranylgeranyl)-sn-glycerol ⇌ CMP + (2S,8S,12E,16E,20E)-2-azaniumyl-13,17,21,25-tetramethyl-5-oxido-8-{[(2E,6E,10E)-3,7,11,15-tetramethylhexadeca-2,6,10,14-tetraen-1-yl]oxy}-4,6,10-trioxa-5-phosphahexacosa-12,16,20,24-tetraen-1-oate 5-oxide. CDP-2,3-bis-(O-geranylgeranyl)-sn-glycerol:L-serine 2,3-bis-(O-geranylgeranyl)-sn-glycerol phosphotransferase (EC 2.7.8.38), no gene assigned.
- 8 NAD + (2S)-2,3-bis{[(3R,7R,11R)-3,7,11,15-tetramethylhexadecyl]oxy}propyl phosphate ⇌ 8 NADH + 8 H+ + 2,3-Bis-O-(geranylgeranyl)glycerol 1-phosphate. 2,3-bis-(O-phytanyl)-sn-glycerol 1-phosphate:NAD+ oxidoreductase (EC 1.3.1.101), no gene assigned.
- 8 NADP + (2S)-2,3-bis{[(3R,7R,11R)-3,7,11,15-tetramethylhexadecyl]oxy}propyl phosphate ⇌ 8 NADPH + 8 H+ + 2,3-Bis-O-(geranylgeranyl)glycerol 1-phosphate. 2,3-bis-(O-phytanyl)-sn-glycerol 1-phosphate:NADP+ oxidoreductase (EC 1.3.1.101), no gene assigned.
- A + (2S)-2,3-bis{[(3R,7R,11R)-3,7,11,15-tetramethylhexadecyl]oxy}propyl phosphate ⇌ AH2 + 2,3-Bis-O-(geranylgeranyl)glycerol 1-phosphate. 2,3-bis-(O-phytanyl)-sn-glycero-phospholipid:ferredoxin oxidoreductase (EC 1.3.7.11), no gene assigned.
- Trolamine → Acetaldehyde + Diethanolamine. triethanolamine diethanolamine-lyase (acetaldehyde-forming) (EC 4.3.3.-), no gene assigned.
- H2O + Phosphoethanolamine ⇌ Phosphate + NH3 + Acetaldehyde. ethanolamine-phosphate phosphate-lyase (deaminating; acetaldehyde-forming) (EC 4.2.3.2), no gene assigned.
- Aminoethanol ⇌ NH3 + Acetaldehyde. ethanolamine ammonia-lyase (acetaldehyde-forming) (EC 4.3.1.7), no gene assigned.
- Diethanolamine → Acetaldehyde + Aminoethanol. diethanolamine ethanolamine-lyase (acetaldehyde-forming) (EC 4.3.3.-), no gene assigned.
- ATP + Aminoethanol ⇌ ADP + Phosphoethanolamine. ATP:ethanolamine O-phosphotransferase (EC 2.7.1.82), no gene assigned.
- S-Adenosyl-L-methionine + Phosphoethanolamine → S-Adenosyl-homocysteine + N-Methylethanolamine phosphate. S-adenosyl-L-methionine:ethanolamine-phosphate N-methyltransferase (EC 2.1.1.103), no gene assigned.
- S-Adenosyl-L-methionine + Phosphatidyl-N-dimethylethanolamine ⇌ S-Adenosyl-homocysteine + Lecithin. S-adenosyl-L-methionine:phosphatidyl-N-dimethylethanolamine N-methyltransferase (EC 2.1.1.16, 2.1.1.71), no gene assigned.
- S-Adenosyl-L-methionine + Phosphatidylethanolamine ⇌ S-Adenosyl-homocysteine + Phosphatidyl-N-methylethanolamine. S-adenosyl-L-methionine:phosphatidylethanolamine N-methyltransferase (EC 2.1.1.17), no gene assigned.
- S-Adenosyl-L-methionine + Phosphatidyl-N-methylethanolamine ⇌ S-Adenosyl-homocysteine + Phosphatidyl-N-dimethylethanolamine. S-adenosyl-L-methionine:phosphatidyl-N-methylethanolamine N-methyltransferase (EC 2.1.1.16, 2.1.1.71), no gene assigned.
- H2O + Lecithin ⇌ Choline + 1,2-diacyl-sn-glycerol 3-phosphate. phosphatidylcholine phosphatidohydrolase (EC 3.1.4.4), no gene assigned.
- ATP + Choline ⇌ ADP + Phosphocholine. ATP:choline phosphotransferase (EC 2.7.1.32), no gene assigned.
- H2O + Lecithin ⇌ Phosphocholine + 1,2-Diacyl-sn-glycerol. phosphatidylcholine cholinephosphohydrolase (EC 3.1.4.3), no gene assigned.
- CTP + Phosphocholine ⇌ PPi + CDPcholine. CTP:choline-phosphate cytidylyltransferase (EC 2.7.7.15), no gene assigned.
- CDPcholine + 1,2-Diacyl-sn-glycerol ⇌ CMP + Lecithin. CDP-choline:1,2-diacyl-sn-glycerol cholinephosphotransferase (EC 2.7.8.2), no gene assigned.
- H2O + Lecithin → Fatty acid + 2-Lysolecithin. phosphatidylcholine 2-acylhydrolase (EC 3.1.1.4), no gene assigned.
- Acyl-CoA + 2-Lysolecithin → CoA + Lecithin. acyl-CoA:1-acyl-sn-glycero-3-phosphocholine O-acyltransferase (EC 2.3.1.23), no gene assigned.
- H2O + Lecithin → Fatty acid + 3-Lysolecithin. phosphatidylcholine 1-acylhydrolase (EC 3.1.1.32), no gene assigned.
- Acyl-CoA + 3-Lysolecithin → CoA + Lecithin. acyl-CoA:2-acyl-sn-glycero-3-phosphocholine O-acyltransferase (EC 2.3.1.62), no gene assigned.
- Choline + CDP-diacylglycerol ⇌ CMP + Lecithin. CDP-diacylglycerol:choline O-phosphatidyltransferase (EC 2.7.8.24), no gene assigned.
- L-Serine + Lecithin ⇌ Choline + ps_BS. rxn07255, no gene assigned.
- Acetyl-CoA + Choline → CoA + Acetylcholine. acetyl-CoA:choline O-acetyltransferase (EC 2.3.1.6), no gene assigned.
- H2O + Acetylcholine → Acetate + Choline. acetylcholine aectylhydrolase (EC 3.1.1.7, 3.1.1.8), no gene assigned.
- H2O + Phosphocholine ⇌ Phosphate + Choline. phosphocholine phosphohydrolase (EC 3.1.3.75), no gene assigned.
- L-Serine + CDP-diacylglycerol ⇌ CMP + ps_BS. CDP-diacylglycerol:L-serine 3-phosphatidyltransferase (EC 2.7.8.8), no gene assigned.
- ps_BS ⇌ CO2 + Phosphatidylethanolamine. phsophatidyl-L-serine carboxy-lyase (EC 4.1.1.65), no gene assigned.
- H2O + Phosphatidylethanolamine ⇌ Aminoethanol + 1,2-diacyl-sn-glycerol 3-phosphate. phosphatidylethanolamine phosphatidohydrolase (EC 3.1.4.4), no gene assigned.
- L-Serine + Phosphatidylethanolamine ⇌ Aminoethanol + ps_BS. L-1-phosphatidylethanolamine:L-serine phosphatidyltransferase (EC 2.7.8.29), no gene assigned.
- Phosphatidylglycerol + Phosphatidylethanolamine ⇌ Aminoethanol + Cardiolipin. phosphatidylethanolamine:phosphatidylglycerol 3-phosphatidyltransferase (EC 2.7.8.-), no gene assigned.
- CDP-diacylglycerol + Phosphatidylglycerol ⇌ CMP + Cardiolipin. CDP-diacylglycerol:phosphatidylglycerol 3-phosphatidyltransferase (EC 2.7.8.41), no gene assigned.
- 2 Phosphatidylglycerol ⇌ Glycerol + Cardiolipin. cardiolipin synthase (EC 2.7.8.-), no gene assigned.
- H2O + Cardiolipin → Fatty acid + MLCL. cardiolipin acylhydrolase (EC 3.1.1.-), no gene assigned.
- Acyl-CoA + MLCL → CoA + Cardiolipin. R09037 (EC 2.3.1.-), no gene assigned.
- H2O + ps_BS → Fatty acid + 2-Acyl-sn-glycero-3-phosphoserine. 3-sn-phosphatidyl-L-serine sn-1 acylhydrolase (EC 3.1.1.32, 3.1.1.111), no gene assigned.
- H2O + CDP-diacylglycerol ⇌ CMP + 1,2-diacyl-sn-glycerol 3-phosphate. CDP-diacylglycerol phosphatidylhydrolase (EC 3.6.1.26), no gene assigned.
- CTP + 1,2-diacyl-sn-glycerol 3-phosphate ⇌ PPi + CDP-diacylglycerol. CTP:phosphatidate cytidyltransferase (EC 2.7.7.41), no gene assigned.
- Glycerol-3-phosphate + CDP-diacylglycerol ⇌ CMP + Phosphatidylglycerophosphate. CDP-diacylglycerol:sn-glycerol-3-phosphate 3-phosphatidyltransferase (EC 2.7.8.5), no gene assigned.
- H2O + Phosphatidylglycerophosphate ⇌ Phosphate + Phosphatidylglycerol. phosphatidylglycerophosphate phosphohydrolase (EC 3.1.3.27), no gene assigned.
- H2O + Phosphatidylglycerol → Glycerol-3-phosphate + 1,2-Diacyl-sn-glycerol. phosphatidylglycerol cholinephosphohydrolase (EC 3.1.4.3, 3.1.4.-), no gene assigned.
- NAD + Glycerol-3-phosphate ⇌ NADH + H+ + Glycerone-phosphate. sn-glycerol-3-phosphate:NAD+ 2-oxidoreductase (EC 1.1.1.8, 1.1.1.94), no gene assigned.
- NADP + Glycerol-3-phosphate ⇌ NADPH + H+ + Glycerone-phosphate. sn-glycerol-3-phosphate:NADP+ 2-oxidoreductase (EC 1.1.1.94), no gene assigned.
- O2 + Glycerol-3-phosphate ⇌ H2O2 + Glycerone-phosphate. sn-glycerol-3-phosphate:oxygen 2-oxidoreductase (EC 1.1.3.21), no gene assigned.
- FAD + Glycerol-3-phosphate ⇌ Glycerone-phosphate + FADH2. sn-glycerol-3-phosphate:(acceptor) 2-oxidoreductase (EC 1.1.5.3), no gene assigned.
- Acyl-CoA + Glycerone-phosphate → CoA + Acylglycerone phosphate. acyl-CoA:glycerone-phosphate O-acyltransferase (EC 2.3.1.42), no gene assigned.
- NADP + 1-Acyl-sn-glycerol 3-phosphate ⇌ NADPH + H+ + Acylglycerone phosphate. rxn06233 (EC 1.1.1.101), no gene assigned.
- NAD + DL-Glyceryl 1-phosphate ⇌ NADH + H+ + Glycerone-phosphate. sn-glycerol-1-phosphate:NAD 2-oxidoreductase (EC 1.1.1.261), no gene assigned.
- NADP + DL-Glyceryl 1-phosphate ⇌ NADPH + H+ + Glycerone-phosphate. sn-glycerol-1-phosphate:NADP 2-oxidoreductase (EC 1.1.1.261), no gene assigned.
- Acyl-CoA + Glycerol-3-phosphate ⇌ CoA + 1-Acyl-sn-glycerol 3-phosphate. acyl-CoA:sn-glycerol-3-phosphate 1-O-acyltransferase (EC 2.3.1.15), no gene assigned.
- CoA + 1,2-diacyl-sn-glycerol 3-phosphate ⇌ Acyl-CoA + 1-Acyl-sn-glycerol 3-phosphate. acyl-CoA:1-acyl-sn-glycerol-3-phosphate 2-O-acyltransferase (EC 2.3.1.51), no gene assigned.
- Acyl-CoA + 2-Acyl-sn-glycerol 3-phosphate ⇌ CoA + 1,2-diacyl-sn-glycerol 3-phosphate. acyl-CoA:2-acyl-sn-glycerol-3-phosphate O-acyltransferase (EC 2.3.1.52), no gene assigned.
- H2O + 1,2-diacyl-sn-glycerol 3-phosphate ⇌ Phosphate + 1,2-Diacyl-sn-glycerol. 1,2-diacyl-sn-glycerol 3-phosphate phosphohydrolase (EC 3.1.3.4), no gene assigned.
- H2O + Phosphatidylethanolamine ⇌ Phosphoethanolamine + 1,2-Diacyl-sn-glycerol. phosphatidylethanolamine ethanolaminephosphohydrolase (EC 3.1.4.3, 3.1.4.62), no gene assigned.
- CTP + Phosphoethanolamine ⇌ PPi + CDPethanolamine. CTP:ethanolamine-phosphate cytidylyltransferase (EC 2.7.7.14), no gene assigned.
- CDPethanolamine + 1,2-Diacyl-sn-glycerol ⇌ CMP + Phosphatidylethanolamine. CDPethanolamine:1,2-diacylglycerol ethanolaminephosphotransferase (EC 2.7.8.1), no gene assigned.
- H2O + Phosphatidylethanolamine → Fatty acid + L-2-Lysophosphatidylethanolamine. phosphatidylethanolamine 2-acylhydrolase (EC 3.1.1.4), no gene assigned.
- H2O + L-2-Lysophosphatidylethanolamine → Fatty acid + Glycerophosphoethanolamine. 1-acyl-sn-glycero-3-phosphoethanolamine aldehydohydrolase (EC 3.1.1.5), no gene assigned.
- H2O + Glycerophosphoethanolamine → Glycerol-3-phosphate + Aminoethanol. sn-glycero-3-phosphoethanolamine glycerophosphohydrolase (EC 3.1.4.2, 3.1.4.46), no gene assigned.
- CTP + Glycerol-3-phosphate → PPi + CDPglycerol. CTP:sn-glycerol-3-phosphate cytidylyltransferase (EC 2.7.7.39), no gene assigned.
- H2O + CDPglycerol → CMP + Glycerol-3-phosphate. CDPglycerol phosphoglycerohydrolase (EC 3.6.1.16), no gene assigned.
- Acyl-CoA + Glycerol-3-phosphate ⇌ CoA + 2-Acyl-sn-glycerol 3-phosphate. acyl-CoA:sn-glycerol-3-phosphate 2-O-acyltransferase (EC 2.3.1.198), no gene assigned.
- Glycerol-3-phosphate + Acyl phosphate ⇌ Phosphate + 1-Acyl-sn-glycerol 3-phosphate. acyl phosphoate:sn-glycerol 3-phosphate acyltransferase (EC 2.3.1.275), no gene assigned.
- Acyl-CoA + L-2-Lysophosphatidylethanolamine → CoA + Phosphatidylethanolamine. acyl-CoA:1-acyl-sn-glycero-3-phosphoethanolamine O-acyltransferase (EC 2.3.1.23), no gene assigned.
- H2O + Phosphatidylethanolamine → Fatty acid + L-1-Lysophosphatidylethanolamine. phosphatidylethanolamine 1-acylhydrolase (EC 3.1.1.32), no gene assigned.
- H2O + L-1-Lysophosphatidylethanolamine → Fatty acid + Glycerophosphoethanolamine. L-2-lysophosphatidylethanolamine aldehydohydrolase (EC 3.1.1.5), no gene assigned.
- Acyl-[acyl-carrier protein] + L-1-Lysophosphatidylethanolamine → ACP + Phosphatidylethanolamine. 2-acyl-sn-glycero-3-phosphoethanolamine O-acyltransferase (EC 2.3.1.40), no gene assigned.
- L-Serine + CDPethanolamine → CMP + Serine phosphoethanolamine. CDPethanolamine:L-serine ethanolaminephosphotransferase (EC 2.7.8.4), no gene assigned.
- H2O + Serine phosphoethanolamine → L-Serine + Phosphoethanolamine. serine-phosphoethanolamine ethanolaminephosphohydrolase (EC 3.1.4.13), no gene assigned.
- L-Serine → CO2 + Aminoethanol. R12757 (EC 4.1.1.-), no gene assigned.
- H2O + Phosphoethanolamine → Phosphate + Aminoethanol. phosphoethanolamine phosphohydrolase (EC 3.1.3.75), no gene assigned.
- ATP + 1,2-Diacyl-sn-glycerol ⇌ ADP + 1,2-diacyl-sn-glycerol 3-phosphate. ATP:1,2-diacylglycerol 3-phosphotransferase (EC 2.7.1.107), no gene assigned.
- CTP + 1,2-Diacyl-sn-glycerol ⇌ CDP + 1,2-diacyl-sn-glycerol 3-phosphate. CTP:1,2-diacyl-sn-glycerol 3-phosphotransferase (EC 2.7.1.174), no gene assigned.
- S-Adenosyl-L-methionine + 1,2-Diacyl-sn-glycerol → 5-Methylthioadenosine + DGHS. S-adenosyl-L-methionine:1,2-diacyl-sn-glycerol 3-amino-3-carboxypropyltransferase, no gene assigned.
- 3 S-Adenosyl-L-methionine + DGHS → 3 S-Adenosyl-homocysteine + DGTS. S-adenosylmethionine:diacylglycerylhomoserine N-methyltransferase (diacylglyceryl-N,N,N-trimethylhomoserine-forming), no gene assigned.
- Acyl-CoA + 1-Acylglycerophosphoinositol → CoA + Phosphatidylinositol. acyl-CoA:1-acyl-sn-glycero-3-phosphoinositol O-acyltransferase (EC 2.3.1.-), no gene assigned.
- L-Inositol + CDP-diacylglycerol ⇌ CMP + Phosphatidylinositol. CDP-diacylglycerol:myo-inositol 3-phosphatidyltransferase (EC 2.7.8.11), no gene assigned.
- H2O + Phosphatidylinositol → Carboxylic acid + 1-Acylglycerophosphoinositol. 1-phosphatidyl-D-myo-inositol 2-acylhydrolase (EC 3.1.1.52), no gene assigned.
- Acyl-CoA + 1-Acyl-sn-glycero-3-phosphoserine → CoA + ps_BS. acyl-CoA:1-acyl-sn-glycero-3-phosphoserine O-acyltransferase (EC 2.3.1.-), no gene assigned.
- Acyl-CoA + 1-Acyl-sn-glycero-3-phosphoglycerol → CoA + Phosphatidylglycerol. acyl-CoA:1-acyl-sn-glycero-3-phosphoglycerol O-acyltransferase (EC 2.3.1.-), no gene assigned.
- Lecithin + Sterol → Steryl ester + 2-Lysolecithin. phosphatidylcholine:sterol O-acyltransferase (EC 2.3.1.43), no gene assigned. General reaction
- H2O + 2-Lysolecithin → Fatty acid + Glycerophosphocholine. 1-acyl-sn-glycero-3-phosphocholine acylhydrolase (EC 3.1.1.5), no gene assigned.
- H2O + Glycerophosphocholine → Glycerol-3-phosphate + Choline. sn-glycero-3-phosphocholine glycerophosphohydrolase (EC 3.1.4.2, 3.1.4.46), no gene assigned.
- H2O + 3-Lysolecithin → Fatty acid + Glycerophosphocholine. 2-acyl-sn-glycero-3-phosphocholine acylhydrolase (EC 3.1.1.5), no gene assigned.
- S-Adenosyl-L-methionine + N-Methylethanolamine phosphate → S-Adenosyl-homocysteine + Phosphodimethylethanolamine. S-adenosyl-L-methionine:methylethanolamine phosphate N-methyltransferase (EC 2.1.1.103), no gene assigned.
- S-Adenosyl-L-methionine + Phosphodimethylethanolamine → S-Adenosyl-homocysteine + Phosphocholine. S-adenosyl-L-methionine:phosphodimethylethanolamine N-methyltransferase (EC 2.1.1.103), no gene assigned.
- DL-Glyceryl 1-phosphate + all-trans-Heptaprenyl diphosphate ⇌ PPi + C22340. R12699 (EC 2.5.1.-), no gene assigned.
- H2O + C22340 ⇌ Phosphate + C22341. R12700, no gene assigned.
- 2 Acetyl-CoA + C22341 ⇌ 2 CoA + C22342. R12701 (EC 2.3.1.-), no gene assigned.